Primary bile acid biosynthesis in [Clostridium] sp. CAG:964 (metagenomic species pangenome msp_0839)
Subsystem of Gut microbiome atlas model msp_0839, a genome-scale metabolic model of [Clostridium] sp. CAG:964 (metagenomic species pangenome msp_0839). It holds 6 reactions.
The model file names no subsystems; reactions are grouped by the subsystem or pathway that their identifiers have in BiGG, VMH, KEGG or MetaCyc, so a group may be only a fragment of its pathway.

1. Taurocholate amidohydrolase (rxn02015), EC 3.5.1.24
   H2O + Taurocholate <=> Taurine + Cholate  (cytosol)

2. chenodeoxycholoyltaurine amidohydrolase (rxn02796), EC 3.5.1.24, 3.5.1.74
   H2O + Taurochenodeoxycholate <=> Taurine + Chenodiol  (cytosol)

3. Glycochenodeoxycholate amidohydrolase (rxn02795), EC 3.5.1.24
   H2O + Glycochenodeoxycholate <=> Glycine + Chenodiol  (cytosol)

4. Glycocholate amidohydrolase (rxn04068), EC 3.5.1.24
   H2O + Glycocholate <=> Glycine + Cholate  (cytosol)

5. Propanoyl-CoA:acetyl-CoA C-acyltransferase (rxn02639), EC 2.3.1.16
   CoA + 3alpha,7alpha,12alpha-Trihydroxy-5beta-24-oxocholestanoyl-CoA => Propionyl-CoA + Choloyl-CoA  (cytosol)

6. Propanoyl-CoA:acetyl-CoA C-acyltransferase (rxn14138), EC 2.3.1.176
   Propionyl-CoA + Chenodeoxycholoyl-CoA <=> CoA + 3alpha,7alpha-Dihydroxy-5beta-24-oxocholestanoyl-CoA  (cytosol)